# Biosynthesis of secondary metabolites - Aedes aegypti (yellow fever mosquito) (part 1 of 2)
KEGG pathway aag01110
Organism: Aedes aegypti (yellow fever mosquito) (Eukaryotes > Animals > Insects > Diptera)
Projected from a reference pathway through KEGG orthologs, so not all of it need apply to this organism.
Class: Pathway map

[Heme biosynthesis, animals and fungi, glycine => heme (module M00868, complete in this genome)]
1. Glycine <=> 5-Aminolevulinate. Succinyl-CoA + Glycine <=> 5-Aminolevulinate + CoA + CO2 (R00830, EC 2.3.1.37). Catalysed by 5-aminolevulinate synthase: Alas (5569629).
2. 5-Aminolevulinate <=> Porphobilinogen. 2 5-Aminolevulinate <=> Porphobilinogen + 2 H2O (R00036, EC 4.2.1.24). Catalysed by porphobilinogen synthase: 5574180.
3. Porphobilinogen <=> Hydroxymethylbilane. 4 Porphobilinogen + H2O <=> Hydroxymethylbilane + 4 Ammonia (R00084, EC 2.5.1.61). Catalysed by hydroxymethylbilane synthase: l(3)02640 (5573216).
4. Hydroxymethylbilane <=> Uroporphyrinogen III. Hydroxymethylbilane <=> Uroporphyrinogen III + H2O (R03165, EC 4.2.1.75). Catalysed by uroporphyrinogen-III synthase: 5573202.
5. Uroporphyrinogen III <=> Coproporphyrinogen III. Uroporphyrinogen III <=> Coproporphyrinogen III + 4 CO2 (R03197, EC 4.1.1.37). Catalysed by uroporphyrinogen decarboxylase: Urod (5568261).
6. Coproporphyrinogen III <=> Protoporphyrinogen IX. Coproporphyrinogen III + Oxygen <=> Protoporphyrinogen IX + 2 CO2 + 2 H2O (R03220, EC 1.3.3.3). Catalysed by coproporphyrinogen III oxidase: Coprox (5577809).
7. Protoporphyrinogen IX <=> Protoporphyrin. Protoporphyrinogen IX + 3 Oxygen <=> Protoporphyrin + 3 Hydrogen peroxide (R03222, EC 1.3.3.4). Catalysed by protoporphyrinogen/coproporphyrinogen III oxidase: Ppox (5578938).
8. Protoporphyrin <=> Heme. Protoporphyrin + Fe2+ <=> Heme + 2 H+ (R00310, EC 4.98.1.1). Catalysed by protoporphyrin/coproporphyrin ferrochelatase: 110681427, 5566464.

[C5 isoprenoid biosynthesis, mevalonate pathway (module M00095, complete in this genome)]
1. Acetyl-CoA <=> Acetoacetyl-CoA. 2 Acetyl-CoA <=> CoA + Acetoacetyl-CoA (R00238, EC 2.3.1.16, 2.3.1.9). Catalysed by acetyl-CoA C-acetyltransferase: Acat1 (5568202), Acat2 (5568498); acetyl-CoA acyltransferase 2: yip2 (5573712); acetyl-CoA acyltransferase: Mtpbeta (5574197).
2. Acetoacetyl-CoA + Acetyl-CoA <=> (S)-3-Hydroxy-3-methylglutaryl-CoA. (S)-3-Hydroxy-3-methylglutaryl-CoA + CoA <=> Acetyl-CoA + H2O + Acetoacetyl-CoA (R01978, EC 2.3.3.10). Catalysed by hydroxymethylglutaryl-CoA synthase: 5566126.
3. (S)-3-Hydroxy-3-methylglutaryl-CoA <=> (R)-Mevalonate. (R)-Mevalonate + CoA + 2 NADP+ <=> (S)-3-Hydroxy-3-methylglutaryl-CoA + 2 NADPH + 2 H+ (R02082, EC 1.1.1.34). Catalysed by hydroxymethylglutaryl-CoA reductase (NADPH): Hmgcr (5571790).
4. (R)-Mevalonate <=> (R)-5-Phosphomevalonate. ATP + (R)-Mevalonate <=> ADP + (R)-5-Phosphomevalonate (R02245, EC 2.7.1.36). Catalysed by mevalonate kinase: 5567998.
5. (R)-5-Phosphomevalonate <=> (R)-5-Diphosphomevalonate. ATP + (R)-5-Phosphomevalonate <=> ADP + (R)-5-Diphosphomevalonate (R03245, EC 2.7.4.2). Catalysed by phosphomevalonate kinase: 5578707.
6. (R)-5-Diphosphomevalonate <=> Isopentenyl diphosphate. ATP + (R)-5-Diphosphomevalonate <=> ADP + Orthophosphate + Isopentenyl diphosphate + CO2 (R01121, EC 4.1.1.33). Catalysed by diphosphomevalonate decarboxylase: Mvd (5564040).
7. Isopentenyl diphosphate <=> Dimethylallyl diphosphate (R01123, EC 5.3.3.2). Catalysed by isopentenyl-diphosphate Delta-isomerase: Idi (5567538).

[C10-C20 isoprenoid biosynthesis, non-plant eukaryotes (module M00367, complete in this genome)]
1. Dimethylallyl diphosphate + Isopentenyl diphosphate <=> Geranyl diphosphate. Dimethylallyl diphosphate + Isopentenyl diphosphate <=> Diphosphate + Geranyl diphosphate (R01658, EC 2.5.1.1). Catalysed by farnesyl diphosphate synthase: Fpps (5578269); geranylgeranyl diphosphate synthase, type III: qm (5565667), 5567269.
2. Geranyl diphosphate + Isopentenyl diphosphate <=> trans,trans-Farnesyl diphosphate. Geranyl diphosphate + Isopentenyl diphosphate <=> Diphosphate + trans,trans-Farnesyl diphosphate (R02003, EC 2.5.1.10). Catalysed by farnesyl diphosphate synthase: Fpps; geranylgeranyl diphosphate synthase, type III: qm, 5567269.
3. trans,trans-Farnesyl diphosphate + Isopentenyl diphosphate <=> Geranylgeranyl diphosphate. trans,trans-Farnesyl diphosphate + Isopentenyl diphosphate <=> Diphosphate + Geranylgeranyl diphosphate (R02061, EC 2.5.1.29). Catalysed by geranylgeranyl diphosphate synthase, type III: qm, 5567269.

[Photorespiration (module M00532, partly present)]
1. D-Ribulose 1,5-bisphosphate <=> 2-Phosphoglycolate + 3-Phospho-D-glycerate. Reaction R03140. No gene is listed for this step.
2. 2-Phosphoglycolate <=> Glycolate. 2-Phosphoglycolate + H2O <=> Glycolate + Orthophosphate (R01334, EC 3.1.3.18). Catalysed by phosphoglycolate phosphatase: 110678816, 5572084.
3. Glycolate + Oxygen <=> Glyoxylate + Hydrogen peroxide (R00475, EC 1.1.3.15). Catalysed by (S)-2-hydroxy-acid oxidase: 5565206, Hao (5565220).
4. Hydrogen peroxide <=> Oxygen. 2 Hydrogen peroxide <=> Oxygen + 2 H2O (R00009, EC 1.11.1.6). Catalysed by catalase: 5577893.
5. From the product of step 3: Glyoxylate + L-Glutamate <=> 2-Oxoglutarate + Glycine. Glycine + 2-Oxoglutarate <=> Glyoxylate + L-Glutamate (R00372, EC 2.6.1.44). Catalysed by alanine-glyoxylate transaminase / (R)-3-amino-2-methylpropionate-pyruvate transaminase: 5565436; alanine-glyoxylate transaminase / serine-glyoxylate transaminase / serine-pyruvate transaminase: Agxt (5573438), 5578354.
  Alternative to step 5: Glyoxylate => Glycine. L-Alanine + Glyoxylate <=> Pyruvate + Glycine (R00369, EC 2.6.1.44). Catalysed by alanine-glyoxylate transaminase / (R)-3-amino-2-methylpropionate-pyruvate transaminase: 5565436; alanine-glyoxylate transaminase / serine-glyoxylate transaminase / serine-pyruvate transaminase: Agxt, 5578354.
6. Glycine <=> L-Serine. 5,10-Methylenetetrahydrofolate + Glycine + H2O <=> Tetrahydrofolate + L-Serine (R00945, EC 2.1.2.1). Catalysed by glycine hydroxymethyltransferase: Shmt (5574978).
7. L-Serine + Glyoxylate <=> Hydroxypyruvate + Glycine (R00588, EC 2.6.1.45). Catalysed by alanine-glyoxylate transaminase / serine-glyoxylate transaminase / serine-pyruvate transaminase: Agxt, 5578354.
8. Hydroxypyruvate <=> D-Glycerate. D-Glycerate + NAD+ <=> Hydroxypyruvate + NADH + H+ (R01388, EC 1.1.1.81). Catalysed by glyoxylate/hydroxypyruvate reductase: 5564976, 5565000, 5572232. Alternatively: D-Glycerate + NADP+ <=> Hydroxypyruvate + NADPH + H+ (R01392, EC 1.1.1.79, 1.1.1.81). Catalysed by glyoxylate/hydroxypyruvate reductase: 5564976, 5565000, 5572232.
9. D-Glycerate <=> 3-Phospho-D-glycerate. Reaction R01514. No gene is listed for this step.
10. From the product of step 7: Glycine <=> Ammonia. Glycine + Tetrahydrofolate + NAD+ <=> 5,10-Methylenetetrahydrofolate + Ammonia + CO2 + NADH + H+ (R01221, EC 1.4.1.27). Catalysed by glycine cleavage system P protein (glycine dehydrogenase): 5564415; dihydrolipoyl dehydrogenase: 5568521; glycine cleavage system T protein (aminomethyltransferase): 5573084; glycine cleavage system H protein: ppl (5575143).

[Glyoxylate cycle (module M00012, partly present)]
1. Acetyl-CoA + Oxaloacetate <=> Citrate. Citrate + CoA <=> Acetyl-CoA + H2O + Oxaloacetate (R00351, EC 2.3.3.1). Catalysed by citrate synthase: kdn (5575386).
2. Citrate <=> cis-Aconitate. Citrate <=> cis-Aconitate + H2O (R01325, EC 4.2.1.3). Catalysed by aconitate hydratase: 5570276, mAcon1 (5580315).
3. cis-Aconitate <=> Isocitrate. Isocitrate <=> cis-Aconitate + H2O (R01900, EC 4.2.1.3). Catalysed by aconitate hydratase: 5570276, mAcon1.
4. Isocitrate <=> Glyoxylate. Reaction R00479. No gene is listed for this step.
5. Acetyl-CoA + Glyoxylate <=> (S)-Malate. (S)-Malate + CoA <=> Acetyl-CoA + H2O + Glyoxylate (R00472, EC 2.3.3.9). Catalysed by malate synthase: 5576999.
6. (S)-Malate <=> Oxaloacetate. (S)-Malate + NAD+ <=> Oxaloacetate + NADH + H+ (R00342, EC 1.1.1.37). Catalysed by malate dehydrogenase: Mdh1 (5569520); malate dehydrogenase: 5570233.

[Ornithine-ammonia cycle (module M00978, partly present)]
1. Ammonia <=> L-Glutamine. ATP + L-Glutamate + Ammonia <=> ADP + Orthophosphate + L-Glutamine (R00253, EC 6.3.1.2). Catalysed by glutamine synthetase: Gs1 (5572786), Gs2 (5577984).
2. L-Glutamine <=> Carbamoyl phosphate. 2 ATP + L-Glutamine + HCO3- + H2O <=> 2 ADP + Orthophosphate + L-Glutamate + Carbamoyl phosphate (R00575, EC 6.3.5.5). Catalysed by carbamoyl-phosphate synthase / aspartate carbamoyltransferase / dihydroorotase: rudimentary (5572005).
3. Carbamoyl phosphate <=> L-Citrulline. Reaction R01398. No gene is listed for this step.
4. L-Citrulline <=> N-(L-Arginino)succinate. ATP + L-Citrulline + L-Aspartate <=> AMP + Diphosphate + N-(L-Arginino)succinate (R01954, EC 6.3.4.5). Catalysed by argininosuccinate synthase: Ass (5565274).
5. N-(L-Arginino)succinate <=> L-Arginine. N-(L-Arginino)succinate <=> Fumarate + L-Arginine (R01086, EC 4.3.2.1). Catalysed by argininosuccinate lyase: Argl (5577897).
6. L-Arginine <=> CO2 + Ammonia. Reaction R13308. No gene is listed for this step.

[Further reactions]
  Delta7-Avenasterol <=> 5-Dehydroavenasterol. Delta7-Avenasterol + 2 Ferrocytochrome b5 + Oxygen + 2 H+ <=> 5-Dehydroavenasterol + 2 Ferricytochrome b5 + 2 H2O (R07486, EC 1.14.19.20). Catalysed by Delta7-sterol 5-desaturase: 110676479, 110676480, 110681460.
  Isofucosterol <=> beta-Sitosterol. Isofucosterol + NADPH + H+ <=> beta-Sitosterol + NADP+ (R07488, EC 1.3.1.-). Catalysed by Delta24-sterol reductase: 5575872.
  Episterol <=> 5-Dehydroepisterol. Episterol + 2 Ferrocytochrome b5 + Oxygen + 2 H+ <=> 5-Dehydroepisterol + 2 Ferricytochrome b5 + 2 H2O (R07491, EC 1.14.19.20). Catalysed by Delta7-sterol 5-desaturase: 110676479, 110676480, 110681460.
  24-Methylenecholesterol <=> Campesterol. 24-Methylenecholesterol + NADPH + H+ <=> Campesterol + NADP+ (R07493, EC 1.3.1.-). Catalysed by Delta24-sterol reductase: 5575872.
  4,4-Dimethyl-5alpha-cholesta-8,14,24-trien-3beta-ol <=> 14-Demethyllanosterol. 14-Demethyllanosterol + NADP+ <=> 4,4-Dimethyl-5alpha-cholesta-8,14,24-trien-3beta-ol + NADPH + H+ (R05639, EC 1.3.1.70). Catalysed by Delta14-sterol reductase (lamin-B receptor): LBR (5569649).
  OPC8-CoA <=> trans-2-Enoyl-OPC8-CoA. OPC8-CoA + FAD <=> trans-2-Enoyl-OPC8-CoA + FADH2 (R07888, EC 1.3.3.6). Catalysed by acyl-CoA oxidase: 5566281, 5570810, Acox3 (5571144), 5575181.
  OPC6-CoA <=> trans-2-Enoyl-OPC6-CoA. OPC6-CoA + FAD <=> trans-2-Enoyl-OPC6-CoA + FADH2 (R07892, EC 1.3.3.6). Catalysed by acyl-CoA oxidase: 5566281, 5570810, Acox3, 5575181.
  OPC4-CoA <=> trans-2-Enoyl-OPC4-CoA. OPC4-CoA + FAD <=> trans-2-Enoyl-OPC4-CoA + FADH2 (R07896, EC 1.3.3.6). Catalysed by acyl-CoA oxidase: 5566281, 5570810, Acox3, 5575181.
  4-Coumarate <=> p-Coumaroyl-CoA. ATP + 4-Coumarate + CoA <=> AMP + Diphosphate + p-Coumaroyl-CoA (R01616, EC 6.2.1.12). Catalysed by 4-coumarate--CoA ligase: 23687863, 5565951, 5567778, 5567779, 5567780, 5567781, 5568557, 5574006, 5574009, 5575570, 5575571, 5575578, 5575580, 5575581, 5575590, 5576275, 5576277, 5576424, 5576588, 5576604, pdgy (5577380), 5578292.
  3-Methyl-2-oxobutanoic acid <=> L-Valine. L-Valine + 2-Oxoglutarate <=> 3-Methyl-2-oxobutanoic acid + L-Glutamate (R01214, EC 2.6.1.42). Catalysed by branched-chain amino acid aminotransferase: Bcat (5569753).
  (S)-3-Methyl-2-oxopentanoic acid <=> L-Isoleucine. L-Isoleucine + 2-Oxoglutarate <=> (S)-3-Methyl-2-oxopentanoic acid + L-Glutamate (R02199, EC 2.6.1.42). Catalysed by branched-chain amino acid aminotransferase: Bcat.
  L-Glutamate <=> L-Glutamyl-tRNA(Glu). tRNA(Glu) + L-Glutamate + ATP <=> L-Glutamyl-tRNA(Glu) + Diphosphate + AMP (R05578, EC 6.1.1.17). Catalysed by glutamyl-tRNA synthetase: GluRS-m (5566937); bifunctional glutamyl/prolyl-tRNA synthetase: GluProRS (5567071).
  FMN <=> FAD. ATP + FMN <=> Diphosphate + FAD (R00161, EC 2.7.7.2). Catalysed by FAD synthetase: Flad2 (5574382).
  4-Hydroxybenzoate + all-trans-Polyprenyl diphosphate <=> 4-Hydroxy-3-polyprenylbenzoate. all-trans-Polyprenyl diphosphate + 4-Hydroxybenzoate <=> 4-Hydroxy-3-polyprenylbenzoate + Diphosphate (R05000, EC 2.5.1.39). Catalysed by 4-hydroxybenzoate polyprenyltransferase: 110681058.
  2-Methoxy-6-all-trans-polyprenyl-1,4-benzoquinol <=> 5-Methoxy-2-methyl-3-(all-trans-polyprenyl)benzene-1,4-diol. S-Adenosyl-L-methionine + 2-Methoxy-6-all-trans-polyprenyl-1,4-benzoquinol <=> S-Adenosyl-L-homocysteine + 5-Methoxy-2-methyl-3-(all-trans-polyprenyl)benzene-1,4-diol (R09737, EC 2.1.1.201). Catalysed by 2-methoxy-6-polyprenyl-1,4-benzoquinol methylase: Coq5 (5570045).
  5-Methoxy-2-methyl-3-(all-trans-polyprenyl)benzene-1,4-diol <=> 3-Demethylubiquinol. 5-Methoxy-2-methyl-3-(all-trans-polyprenyl)benzene-1,4-diol + Reduced acceptor + Oxygen <=> 3-Demethylubiquinol + Acceptor + H2O (R12067, EC 1.14.99.60). Catalysed by 3-demethoxyubiquinol 3-hydroxylase: Coq7 (5574741).
  D-Fructose 6-phosphate <=> D-Mannose 6-phosphate. D-Mannose 6-phosphate <=> D-Fructose 6-phosphate (R00772, EC 5.3.1.8). Catalysed by mannose-6-phosphate isomerase: Mpi (5574331).
  D-Mannose 6-phosphate <=> D-Mannose 1-phosphate (R01818, EC 5.4.2.8). Catalysed by phosphomannomutase: Pmm2 (5572080).
  D-Mannose 1-phosphate <=> GDP-mannose. GTP + D-Mannose 1-phosphate <=> Diphosphate + GDP-mannose (R00885, EC 2.7.7.13). Catalysed by mannose-1-phosphate guanylyltransferase: Gmppb (5570068), Gmppa (5575533).
  L-Methionine <=> S-Adenosyl-L-methionine. Orthophosphate + Diphosphate + S-Adenosyl-L-methionine <=> ATP + L-Methionine + H2O (R00177, EC 2.5.1.6). Catalysed by S-adenosylmethionine synthetase: Sam-S (5564925).
  L-Tryptophan <=> Tryptamine. L-Tryptophan <=> Tryptamine + CO2 (R00685, EC 4.1.1.105, 4.1.1.28). Catalysed by aromatic-L-amino-acid/L-tryptophan decarboxylase: 5563940.
  Amylose <=> Starch (R02110, EC 2.4.1.18). Catalysed by 1,4-alpha-glucan branching enzyme: AGBE (5573623).
  L-Aspartate <=> beta-Alanine. L-Aspartate <=> beta-Alanine + CO2 (R00489, EC 4.1.1.11, 4.1.1.15). Catalysed by glutamate decarboxylase: Gad1 (5575655); sulfinoalanine decarboxylase / aspartate 1-decarboxylase: black (5569335), 5574133.
  Phenylpyruvate <=> L-Phenylalanine. L-Phenylalanine + 2-Oxoglutarate <=> Phenylpyruvate + L-Glutamate (R00694, EC 2.6.1.1, 2.6.1.5). Catalysed by tyrosine aminotransferase: Tat (5571325); aspartate aminotransferase, cytoplasmic: Got1 (5576532); aspartate aminotransferase, mitochondrial: Got2 (5574496).
  24-Methylenecholesterol <=> 24-epi-Campesterol. 24-Methylenecholesterol + NADPH + H+ <=> 24-epi-Campesterol + NADP+ (R11096, EC 1.3.1.-). Catalysed by Delta24-sterol reductase: 5575872.
  trans,trans-Farnesyl diphosphate <=> ditrans,polycis-Polyprenyl diphosphate. trans,trans-Farnesyl diphosphate + n Isopentenyl diphosphate <=> ditrans,polycis-Polyprenyl diphosphate + n Diphosphate (R05556, EC 2.5.1.87). Catalysed by ditrans,polycis-polyprenyl diphosphate synthase: Dhdds (5567376); dehydrodolichyl diphosphate syntase complex subunit NUS1: Tango14 (5580031).
  trans,trans-Farnesyl diphosphate <=> all-trans-Decaprenyl diphosphate. trans,trans-Farnesyl diphosphate + 7 Isopentenyl diphosphate <=> all-trans-Decaprenyl diphosphate + 7 Diphosphate (R09249, EC 2.5.1.91). Catalysed by decaprenyl-diphosphate synthase subunit 1: qless (5574208); decaprenyl-diphosphate synthase subunit 2: 5579987, 5579988, 5579989.
  trans,trans-Farnesyl diphosphate <=> S-Farnesyl protein. trans,trans-Farnesyl diphosphate + Protein-cysteine <=> S-Farnesyl protein + Diphosphate (R09844, EC 2.5.1.58). Catalysed by protein farnesyltransferase subunit beta: Fntb (5565594); protein farnesyltransferase/geranylgeranyltransferase type-1 subunit alpha: Fnta (5564364).
  S-Farnesyl protein <=> Protein C-terminal S-farnesyl-L-cysteine. S-Farnesyl protein + H2O <=> Protein C-terminal S-farnesyl-L-cysteine + Peptide (R09845, EC 3.4.24.84). Catalysed by STE24 endopeptidase: 5571067; intramembrane prenyl-peptidase: Sras (5565703).
  Protein C-terminal S-farnesyl-L-cysteine <=> Protein C-terminal S-farnesyl-L-cysteine methyl ester. S-Adenosyl-L-methionine + Protein C-terminal S-farnesyl-L-cysteine <=> S-Adenosyl-L-homocysteine + Protein C-terminal S-farnesyl-L-cysteine methyl ester (R04496, EC 2.1.1.100). Catalysed by protein-S-isoprenylcysteine O-methyltransferase: ste14 (5575637).
  Zymosterol <=> 5alpha-Cholest-8-en-3beta-ol. Zymosterol + NADPH + H+ <=> 5alpha-Cholest-8-en-3beta-ol + NADP+ (R07498, EC 1.3.1.72). Catalysed by Delta24-sterol reductase: 5575872.
  Acyl-carrier protein + Malonyl-CoA <=> Malonyl-[acyl-carrier protein]. Malonyl-CoA + Acyl-carrier protein <=> CoA + Malonyl-[acyl-carrier protein] (R01626, EC 2.3.1.39). Catalysed by [acyl-carrier-protein] S-malonyltransferase: beg (5573417).
  Acetyl-CoA + Oxaloacetate <=> Citrate. ATP + Citrate + CoA <=> ADP + Orthophosphate + Acetyl-CoA + Oxaloacetate (R00352, EC 2.3.3.8). Catalysed by ATP citrate (pro-S)-lyase: ATPCL (5564509).
  Acetyl-CoA <=> Malonyl-CoA. ATP + Acetyl-CoA + HCO3- <=> ADP + Orthophosphate + Malonyl-CoA (R00742, EC 6.4.1.2). Catalysed by acetyl-CoA carboxylase / biotin carboxylase 1: ACC (5567854).
  Acetaldehyde <=> Acetate. Acetaldehyde + NAD+ + H2O <=> Acetate + NADH + H+ (R00710, EC 1.2.1.3). Catalysed by aldehyde dehydrogenase (NAD+): 5563729, Aldh (5571397), 5572673, 5575933; aldehyde dehydrogenase family 7 member A1: 110678056, 5575285.
  Acetate <=> Acetyl-CoA. ATP + Acetate + CoA <=> AMP + Diphosphate + Acetyl-CoA (R00235, EC 6.2.1.1). Catalysed by acetyl-CoA synthetase: AcCoAS (5575142).
  Propanoyl-CoA + Acetyl-CoA <=> 2-Methylacetoacetyl-CoA. Propanoyl-CoA + Acetyl-CoA <=> CoA + 2-Methylacetoacetyl-CoA (R00927, EC 2.3.1.16). Catalysed by acetyl-CoA acyltransferase 2: yip2; acetyl-CoA acyltransferase: Mtpbeta.
  trans-Cinnamate <=> Cinnamoyl-CoA. ATP + trans-Cinnamate + CoA <=> AMP + Diphosphate + Cinnamoyl-CoA (R02255, EC 6.2.1.12). Catalysed by 4-coumarate--CoA ligase: 23687863, 5565951, 5567778, 5567779, 5567780, 5567781, 5568557, 5574006, 5574009, 5575570, 5575571, 5575578, 5575580, 5575581, 5575590, 5576275, 5576277, 5576424, 5576588, 5576604, pdgy, 5578292.
  Acetaldehyde <=> Acetate. Acetaldehyde + NADP+ + H2O <=> Acetate + NADPH + H+ (R00711, EC 1.2.1.5). Catalysed by aldehyde dehydrogenase (NAD(P)+): Aldh-III (5575931).
  Very-long-chain acyl-CoA + Malonyl-CoA <=> Very-long-chain 3-oxoacyl-CoA. Very-long-chain acyl-CoA + Malonyl-CoA <=> Very-long-chain 3-oxoacyl-CoA + CO2 + CoA (R10825, EC 2.3.1.199). Catalysed by elongation of very long chain fatty acids protein 6: Baldspot (5577268); elongation of very long chain fatty acids protein 1: 5575619, 5578329; elongation of very long chain fatty acids protein 4: 5565720, 5565723, 5570004, 5570274, 5575618, 5579662; elongation of very long chain fatty acids protein 7: 5563869, Elovl7 (5568917), 5569887, 5570005, 5572161, sit (5575560), 5575620, 5576405, 5578161.
  Malonyl-CoA <=> Dodecanoyl-[acyl-carrier protein]. Malonyl-CoA + Acetyl-CoA <=> Dodecanoyl-[acyl-carrier protein] (R11671). Catalysed by [acyl-carrier-protein] S-malonyltransferase: beg.
  4-Hydroxybenzoate + all-trans-Nonaprenyl diphosphate <=> 3-Nonaprenyl-4-hydroxybenzoate. all-trans-Nonaprenyl diphosphate + 4-Hydroxybenzoate <=> Diphosphate + 3-Nonaprenyl-4-hydroxybenzoate (R07273, EC 2.5.1.39). Catalysed by 4-hydroxybenzoate polyprenyltransferase: 110681058.
  L-Aspartate <=> Oxaloacetate. L-Aspartate + 2-Oxoglutarate <=> Oxaloacetate + L-Glutamate (R00355, EC 2.6.1.1). Catalysed by aspartate aminotransferase, cytoplasmic: Got1; aspartate aminotransferase, mitochondrial: Got2.
  Pyruvate <=> Phosphoenolpyruvate. ATP + Pyruvate <=> ADP + Phosphoenolpyruvate (R00200, EC 2.7.1.40). Catalysed by pyruvate kinase: 110677892, 5565629.
  Pyruvate <=> Acetyl-CoA. Pyruvate + CoA + NAD+ <=> Acetyl-CoA + CO2 + NADH + H+ (R00209, EC 1.2.1.104). Catalysed by pyruvate dehydrogenase E1 component subunit alpha: 5566309, 5578303; pyruvate dehydrogenase E1 component subunit beta: Pdhb (5564584); dihydrolipoyl dehydrogenase: 5568521; pyruvate dehydrogenase E2 component (dihydrolipoyllysine-residue acetyltransferase): muc (5564492).
  Oxaloacetate <=> Phosphoenolpyruvate. GTP + Oxaloacetate <=> GDP + Phosphoenolpyruvate + CO2 (R00431, EC 4.1.1.32). Catalysed by phosphoenolpyruvate carboxykinase (GTP): 5563575, 5563586, 5563591.
  Oxaloacetate <=> Phosphoenolpyruvate. ITP + Oxaloacetate <=> IDP + Phosphoenolpyruvate + CO2 (R00726, EC 4.1.1.32). Catalysed by phosphoenolpyruvate carboxykinase (GTP): 5563575, 5563586, 5563591.
  Caffeate <=> Caffeoyl-CoA. ATP + Caffeate + CoA <=> AMP + Diphosphate + Caffeoyl-CoA (R01943, EC 6.2.1.12). Catalysed by 4-coumarate--CoA ligase: 23687863, 5565951, 5567778, 5567779, 5567780, 5567781, 5568557, 5574006, 5574009, 5575570, 5575571, 5575578, 5575580, 5575581, 5575590, 5576275, 5576277, 5576424, 5576588, 5576604, pdgy, 5578292.
  Ferulate <=> Feruloyl-CoA. ATP + Ferulate + CoA <=> AMP + Diphosphate + Feruloyl-CoA (R02194, EC 6.2.1.12). Catalysed by 4-coumarate--CoA ligase: 23687863, 5565951, 5567778, 5567779, 5567780, 5567781, 5568557, 5574006, 5574009, 5575570, 5575571, 5575578, 5575580, 5575581, 5575590, 5576275, 5576277, 5576424, 5576588, 5576604, pdgy, 5578292.
  Sinapyl alcohol <=> Syringyl lignin (R03919, EC 1.11.1.7). Catalysed by peroxidase: 5574193; peroxiredoxin 6: Prx6a (5571409).
  Sinapate <=> Sinapoyl-CoA. ATP + Sinapate + CoA <=> AMP + Diphosphate + Sinapoyl-CoA (R02221, EC 6.2.1.12). Catalysed by 4-coumarate--CoA ligase: 23687863, 5565951, 5567778, 5567779, 5567780, 5567781, 5568557, 5574006, 5574009, 5575570, 5575571, 5575578, 5575580, 5575581, 5575590, 5576275, 5576277, 5576424, 5576588, 5576604, pdgy, 5578292.
  5-Hydroxyferulic acid <=> 5-Hydroxyferuloyl-CoA. 5-Hydroxyferulic acid + CoA + ATP <=> 5-Hydroxyferuloyl-CoA + AMP + Diphosphate (R06583, EC 6.2.1.12). Catalysed by 4-coumarate--CoA ligase: 23687863, 5565951, 5567778, 5567779, 5567780, 5567781, 5568557, 5574006, 5574009, 5575570, 5575571, 5575578, 5575580, 5575581, 5575590, 5576275, 5576277, 5576424, 5576588, 5576604, pdgy, 5578292.
  3,4-Dihydroxy-L-phenylalanine <=> Dopamine. 3,4-Dihydroxy-L-phenylalanine <=> Dopamine + CO2 (R02080, EC 4.1.1.28). Catalysed by aromatic-L-amino-acid/L-tryptophan decarboxylase: 5563940.
  Dopamine <=> 3,4-Dihydroxyphenylacetaldehyde. Dopamine + H2O + Oxygen <=> 3,4-Dihydroxyphenylacetaldehyde + Ammonia + Hydrogen peroxide (R04300, EC 1.4.3.4). Catalysed by monoamine oxidase: shps (5563688).
  L-Tyrosine <=> 3,4-Dihydroxy-L-phenylalanine. L-Tyrosine + Oxygen <=> 3,4-Dihydroxy-L-phenylalanine + H2O (R00731, EC 1.14.18.1). Catalysed by tyrosinase: 5564622, 5566258, 5566259, 5574118, 5575359, 5575366, 5578062.
  L-Tyrosine <=> 3-(4-Hydroxyphenyl)pyruvate. L-Tyrosine + 2-Oxoglutarate <=> 3-(4-Hydroxyphenyl)pyruvate + L-Glutamate (R00734, EC 2.6.1.1, 2.6.1.5). Catalysed by tyrosine aminotransferase: Tat; aspartate aminotransferase, cytoplasmic: Got1; aspartate aminotransferase, mitochondrial: Got2.
  L-Tyrosine <=> Tyramine. L-Tyrosine <=> Tyramine + CO2 (R00736, EC 4.1.1.28). Catalysed by aromatic-L-amino-acid/L-tryptophan decarboxylase: 5563940.
  Tyramine <=> Dopamine. Tyramine + Oxygen + NADH + H+ <=> Dopamine + NAD+ + H2O (R02383, EC 1.14.18.1). Catalysed by tyrosinase: 5564622, 5566258, 5566259, 5574118, 5575359, 5575366, 5578062.
  L-Tyrosine <=> 3,4-Dihydroxy-L-phenylalanine. L-Tyrosine + Tetrahydrobiopterin + Oxygen <=> 3,4-Dihydroxy-L-phenylalanine + 4a-Hydroxytetrahydrobiopterin (R07212, EC 1.14.16.2). Catalysed by tyrosine 3-monooxygenase: ple (23687518).
  Coniferyl alcohol <=> Guaiacyl lignin (R02596, EC 1.11.1.7). Catalysed by peroxidase: 5574193; peroxiredoxin 6: Prx6a.
  4-Coumaryl alcohol <=> p-Hydroxyphenyl lignin (R04007, EC 1.11.1.7). Catalysed by peroxidase: 5574193; peroxiredoxin 6: Prx6a.
  Dimethylallyl diphosphate <=> tRNA containing 6-isopentenyladenosine. Dimethylallyl diphosphate + tRNA adenine <=> Diphosphate + tRNA containing 6-isopentenyladenosine (R01122, EC 2.5.1.75). Catalysed by tRNA dimethylallyltransferase: 5571578.
  Menaquinol <=> 2,3-Epoxymenaquinone. 2,3-Epoxymenaquinone + Gla protein + H2O <=> Menaquinol + Gla protein precursor + CO2 + Oxygen (R09991, EC 4.1.1.90). Catalysed by vitamin K-dependent gamma-carboxylase: 110675715, 5575300.
  Menaquinone <=> 2,3-Epoxymenaquinone. 2,3-Epoxymenaquinone + Dithiothreitol <=> Menaquinone + Oxidized dithiothreitol + H2O (R09992, EC 1.17.4.4). Catalysed by vitamin-K-epoxide reductase (warfarin-sensitive): Vkor (5574649).
  Phylloquinone <=> Vitamin K1 epoxide. Phylloquinone + Oxidized dithiothreitol + H2O <=> Vitamin K1 epoxide + Dithiothreitol (R03511, EC 1.17.4.4). Catalysed by vitamin-K-epoxide reductase (warfarin-sensitive): Vkor.
  Phylloquinol <=> Vitamin K1 epoxide. Gla protein + Vitamin K1 epoxide + H2O <=> Gla protein precursor + Phylloquinol + CO2 + Oxygen (R05144, EC 4.1.1.90). Catalysed by vitamin K-dependent gamma-carboxylase: 110675715, 5575300.
  L-Histidine <=> Histamine. L-Histidine <=> Histamine + CO2 (R01167, EC 4.1.1.22). Catalysed by histidine decarboxylase: Hdc (5564807).
  L-Glutamate <=> 2-Oxoglutarate. 2 L-Glutamate + NAD+ <=> L-Glutamine + 2-Oxoglutarate + NADH + H+ (R00093, EC 1.4.1.14). Catalysed by glutamate synthase (NADH): 5565246.
  2-Oxoglutarate <=> Succinyl-CoA. 2-Oxoglutarate + CoA + NAD+ <=> Succinyl-CoA + CO2 + NADH + H+ (R08549, EC 1.2.1.105). Catalysed by 2-oxoglutarate dehydrogenase E1 component: Nc73EF (5568292); dihydrolipoyl dehydrogenase: 5568521; 2-oxoglutarate dehydrogenase E2 component (dihydrolipoamide succinyltransferase): 5575986.
  L-Glutamate <=> L-Glutamyl 5-phosphate. ATP + L-Glutamate <=> ADP + L-Glutamyl 5-phosphate (R00239, EC 2.7.2.11). Catalysed by delta-1-pyrroline-5-carboxylate synthetase: P5CS (5568426).
  Uroporphyrinogen I <=> Coproporphyrinogen I. Uroporphyrinogen I <=> Coproporphyrinogen I + 4 CO2 (R04972, EC 4.1.1.37). Catalysed by uroporphyrinogen decarboxylase: Urod.
  Coproporphyrinogen III <=> Coproporphyrin III. Coproporphyrinogen III + 3 Oxygen <=> Coproporphyrin III + 3 Hydrogen peroxide (R04178, EC 1.3.3.15). Catalysed by protoporphyrinogen/coproporphyrinogen III oxidase: Ppox.
  Heme <=> Biliverdin. Heme + 3 [Reduced NADPH---hemoprotein reductase] + 3 Oxygen <=> Biliverdin + CO + Fe2+ + 3 [Oxidized NADPH---hemoprotein reductase] + 3 H2O (R00311, EC 1.14.14.18). Catalysed by heme oxygenase 2: Ho (5570153).
  Heme <=> Heme O. Heme + H2O + trans,trans-Farnesyl diphosphate <=> Heme O + Diphosphate (R07411, EC 2.5.1.141). Catalysed by heme o synthase: Cox10 (5570914).
  Heme O <=> Heme A. Heme O + H2O + 2 Acceptor <=> Heme A + 2 Reduced acceptor (R07412, EC 1.17.99.9). Catalysed by heme a synthase: 110680827, 5576273.
  3-Phospho-D-glycerate <=> 3-Phospho-D-glyceroyl phosphate. ATP + 3-Phospho-D-glycerate <=> ADP + 3-Phospho-D-glyceroyl phosphate (R01512, EC 2.7.2.3). Catalysed by phosphoglycerate kinase: Pgk (5565774).
  3-Phospho-D-glycerate <=> 3-Phosphonooxypyruvate. 3-Phospho-D-glycerate + NAD+ <=> 3-Phosphonooxypyruvate + NADH + H+ (R01513, EC 1.1.1.95). Catalysed by D-3-phosphoglycerate dehydrogenase / 2-oxoglutarate reductase: 5566353.
  L-Serine <=> Pyruvate. L-Serine <=> Pyruvate + Ammonia (R00220, EC 4.3.1.19). Catalysed by threonine dehydratase: 5578555, 5578556.
  L-Serine <=> O-Phospho-L-serine. O-Phospho-L-serine + H2O <=> L-Serine + Orthophosphate (R00582, EC 3.1.3.3). Catalysed by phosphoserine phosphatase: aay (5568588).
  O-Phospho-L-serine <=> 3-Phosphonooxypyruvate. O-Phospho-L-serine + 2-Oxoglutarate <=> 3-Phosphonooxypyruvate + L-Glutamate (R04173, EC 2.6.1.52). Catalysed by phosphoserine aminotransferase: 5576518.
  L-Serine <=> L-Cysteine. L-Serine + Hydrogen sulfide <=> L-Cysteine + H2O (R00891, EC 4.2.1.22). Catalysed by cystathionine beta-synthase: 5570648, 5570649.
  L-Serine <=> L-Cystathionine. L-Serine + L-Homocysteine <=> L-Cystathionine + H2O (R01290, EC 4.2.1.22). Catalysed by cystathionine beta-synthase: 5570648, 5570649.
  L-Cystathionine <=> L-Cysteine. L-Cystathionine + H2O <=> L-Cysteine + Ammonia + 2-Oxobutanoate (R01001, EC 4.4.1.1). Catalysed by cystathionine gamma-lyase: Cth (5564056).
  L-Cystathionine <=> L-Homocysteine. L-Cystathionine + H2O <=> L-Homocysteine + Ammonia + Pyruvate (R01286, EC 4.4.1.13). Catalysed by kynurenine---oxoglutarate transaminase / cysteine-S-conjugate beta-lyase / glutamine---phenylpyruvate transaminase: Kyat (5564787).
  2-Oxo-5-methylthiopentanoic acid <=> Homomethionine. 2-Oxo-5-methylthiopentanoic acid + L-Amino acid <=> Homomethionine + 2-Oxo acid (R08622, EC 2.6.1.-). Catalysed by branched-chain amino acid aminotransferase: Bcat.
  L-Homocysteine <=> L-Methionine. S-Methyl-L-methionine + L-Homocysteine <=> 2 L-Methionine (R11063, EC 2.1.1.10). Catalysed by homocysteine S-methyltransferase: 5565322.
  D-Glycerate <=> 2-Phospho-D-glycerate. D-Glycerate + ATP <=> 2-Phospho-D-glycerate + ADP (R08572, EC 2.7.1.165). Catalysed by glycerate 2-kinase: 5572654.
  2-Phospho-D-glycerate <=> Phosphoenolpyruvate. 2-Phospho-D-glycerate <=> Phosphoenolpyruvate + H2O (R00658, EC 4.2.1.11). Catalysed by enolase 1/2/3: Eno (5571664).
  2-Phospho-D-glycerate <=> 3-Phospho-D-glycerate (R01518, EC 5.4.2.11). Catalysed by 2,3-bisphosphoglycerate-dependent phosphoglycerate mutase: 5567423, 5569239.
  Ammonia <=> L-Glutamine. L-Glutamine + H2O <=> L-Glutamate + Ammonia (R00256, EC 3.5.1.2, 6.3.5.5). Catalysed by glutaminase: GLS (5570787); carbamoyl-phosphate synthase / aspartate carbamoyltransferase / dihydroorotase: rudimentary.
  L-Proline <=> (S)-1-Pyrroline-5-carboxylate. L-Proline + NAD+ <=> (S)-1-Pyrroline-5-carboxylate + NADH + H+ (R01248, EC 1.5.1.2). Catalysed by pyrroline-5-carboxylate reductase: P5cr-2 (5568681), P5cr (5570606), 5572494.
  L-Proline <=> (S)-1-Pyrroline-5-carboxylate. L-Proline + NADP+ <=> (S)-1-Pyrroline-5-carboxylate + NADPH + H+ (R01251, EC 1.5.1.2). Catalysed by pyrroline-5-carboxylate reductase: P5cr-2, P5cr, 5572494.
  L-Proline <=> (S)-1-Pyrroline-5-carboxylate. L-Proline + Quinone <=> (S)-1-Pyrroline-5-carboxylate + Hydroquinone (R01253, EC 1.5.5.2). Catalysed by proline dehydrogenase: slgA (5577947).
  ATP + Glycerol <=> ADP + sn-Glycerol 3-phosphate (R00847, EC 2.7.1.30). Catalysed by glycerol kinase: Gk1 (5565537), Gk2 (5567639), 5575229.
  ATP + Glycerone <=> ADP + Glycerone phosphate (R01011, EC 2.7.1.29). Catalysed by triose/dihydroxyacetone kinase / FAD-AMP lyase (cyclizing): 5577462.
  ATP + 1-Acylglycerol <=> ADP + 1-Acyl-sn-glycerol 3-phosphate (R02757, EC 2.7.1.94). Catalysed by acylglycerol kinase: Mulk (5570950).
  Links 1-Acylglycerol and Glycerol. 1-Acylglycerol + H2O <=> Glycerol + Fatty acid (R01351, EC 3.1.1.23). Catalysed by abhydrolase domain-containing protein 16A: 5574541.
  Links Glycerol and D-Glyceraldehyde. Glycerol + NAD+ <=> D-Glyceraldehyde + NADH + H+ (R01036, EC 1.1.1.21). Catalysed by aldehyde reductase: 5564109, 5564116, 5564118, 5564124, 5564130, 5564133, 5565864.
  Links D-Glyceraldehyde and D-Glycerate. D-Glyceraldehyde + NAD+ + H2O <=> D-Glycerate + NADH + H+ (R01752, EC 1.2.1.3). Catalysed by aldehyde dehydrogenase (NAD+): 5563729, Aldh, 5572673, 5575933; aldehyde dehydrogenase family 7 member A1: 110678056, 5575285.
  Links Glycerol and Triacylglycerol. Glycerol + Fatty acid <=> Triacylglycerol (R01350, EC 3.1.1.34). Catalysed by lipoprotein lipase: 5567092.
  Links Triacylglycerol and 1,2-Diacyl-sn-glycerol. Triacylglycerol + H2O <=> 1,2-Diacyl-sn-glycerol + Fatty acid (R02250, EC 3.1.1.3). Catalysed by pancreatic triacylglycerol lipase: 5564668, 5568692, 5568701, 5576634; pancreatic lipase-related protein 2: 5568614; gastric triacylglycerol lipase: 5575961.
  1,2-Diacyl-sn-glycerol <=> Phosphatidate. Phosphatidate + H2O <=> 1,2-Diacyl-sn-glycerol + Orthophosphate (R02239, EC 3.1.3.4). Catalysed by phospholipid phosphatase: 5568635, 5568636, 5569026; phosphatidate phosphatase LPIN: Lpin (5566142); diacylglycerol diphosphate phosphatase / phosphatidate phosphatase: 5578011.
  Phosphatidylserine <=> Phosphatidylethanolamine. Phosphatidylserine <=> Phosphatidylethanolamine + CO2 (R02055, EC 4.1.1.65). Catalysed by phosphatidylserine decarboxylase: Pisd (5573048).
  Phosphatidylethanolamine <=> Phosphatidate. Phosphatidylethanolamine + H2O <=> Ethanolamine + Phosphatidate (R02051, EC 3.1.4.4). Catalysed by phospholipase D3/4: 5578775.
  Phosphatidate <=> CDP-diacylglycerol. CTP + Phosphatidate <=> Diphosphate + CDP-diacylglycerol (R01799, EC 2.7.7.41). Catalysed by phosphatidate cytidylyltransferase: Cds (5573011).
  Phosphatidylcholine <=> Phosphatidate. Phosphatidylcholine + H2O <=> Phosphatidate + Choline (R01310, EC 3.1.4.4). Catalysed by phospholipase D3/4: 5578775.
